One subsystem of output_orthofinder_from_HS (PaulineGHG/aucomana), a genome-scale metabolic model of an organism or community that the file does not name: 6 reactions and 12 genes.

reaction | equation | compartment | EC | gene rule | PMID
acetyl-CoA acetyltransferase | 2 acetyl-CoA <=> CoA + acetoacetyl-CoA | cytosol | - | (EC042_3042) or (EC042_4223) or (EC042_2465) or (EC042_2582) | -
fatty oxidation complex, alpha subunit FadJ | (S)-3-hydroxybutanoyl-CoA + NAD+ <=> acetoacetyl-CoA + NADH + H+ | cytosol | - | (EC042_4224) or (EC042_2581) | -
methylmalonyl-CoA mutase | (R)-methylmalonyl-CoA <=> succinyl-CoA | cytosol | - | EC042_3126 | -
carbonic anhydrase | hydrogencarbonate + H+ <=> CO2 + H2O | cytosol | - | (EC042_0125) or (EC042_0376) | -
acetyl-CoA carboxylase, biotin carboxylase | a [biotin carboxyl-carrier-protein dimer]-N6-biotinyl-L-lysine + hydrogencarbonate + ATP => phosphate + a [carboxyl-carrier protein dimer]-N6-carboxybiotinyl-L-lysine + ADP + H+ | cytosol | - | EC042_3539 | -
acetyl-CoA carboxylase, carboxyl transferase, beta subunit | acetyl-CoA + a [carboxyl-carrier protein dimer]-N6-carboxybiotinyl-L-lysine => malonyl-CoA + a [biotin carboxyl-carrier-protein dimer]-N6-biotinyl-L-lysine | cytosol | - | (EC042_2557) or (EC042_0183) | -

Subsystem: 3-hydroxypropanoate/4-hydroxybutanate cycle